One subsystem of Path2Models BMID000000141251, a genome-scale metabolic model of Acetobacter pasteurianus IFO 3283-03: 16 reactions and 12 genes.
The model assigns no subsystems; reactions are grouped by the KEGG pathway of their KEGG reaction, so a group may be only a fragment of its pathway. Arrows are two-way because the pipeline did not curate directions.

1. Biotinyl-5'-AMP:apo-[carboxylase] ligase (AMP-forming), EC 6.3.4.10, 6.3.4.11, 6.3.4.15, 6.3.4.9
   H(+) + AMP + Holo-[carboxylase] <=> biotinyl-5'-AMP + Apo-[carboxylase]  (intracellular)
   Genes: APA03_16300
   KEGG R05145

2. biotin:CoA ligase (AMP-forming), EC 6.2.1.11, 6.3.4.10, 6.3.4.11, 6.3.4.15, 6.3.4.9
   H(+) + ATP + biotin <=> diphosphate(3-) + biotinyl-5'-AMP  (intracellular)
   Genes: APA03_16300
   KEGG R01074

3. dethiobiotin:sulfur sulfurtransferase, EC 2.8.1.6
   2 H(+) + dethiobiotin(1-) + 2 S-adenosyl-L-methionine + 2 e(-) + a sulfur acceptor <=> biotin + 2 5'-deoxyadenosine + 2 L-methionine zwitterion  (intracellular)
   Genes: APA03_11590
   KEGG R01078

4. 7,8-Diaminononanoate:carbon-dioxide cyclo-ligase, EC 6.3.3.3
   3 H(+) + dethiobiotin(1-) + ADP + phosphate <=> 7,8-diaminononanoate cation + CO(2) + ATP  (intracellular)
   Genes: APA03_10930
   KEGG R03182

5. 6-Carboxyhexanoyl-CoA:L-alanine C-carboxyhexanoyltransferase (decarboxylating), EC 2.3.1.47
   H(+) + L-alanine zwitterion + pimeloyl-CoA(5-) <=> 8-amino-7-oxononanoic acid zwitterion + CoA + CO(2)  (intracellular)
   Genes: APA03_10910 or APA03_16060
   KEGG R03210

6. S-Adenosyl-L-methionine:8-amino-7-oxononanoate aminotransferase, EC 2.6.1.62
   8-amino-7-oxononanoic acid zwitterion + S-adenosyl-L-methionine <=> 7,8-diaminononanoate cation + S-adenosyl-4-methylthio-2-oxobutanoate  (intracellular)
   Genes: APA03_10900
   KEGG R03231

7. RXN-11484.c, EC 2.3.1.47
   8-amino-7-oxononanoic acid zwitterion + CO(2) + holo-[acyl-carrier protein] <=> Pimelyl-[acyl-carrier protein] + L-alanine zwitterion  (intracellular)
   Genes: APA03_10910 or APA03_16060
   KEGG R10124

8. pimelyl-[acyl-carrier protein] methyl ester hydrolase, EC 3.1.1.85
   Pimelyl-[acyl-carrier protein] + methanol <=> Pimelyl-[acyl-carrier protein] methyl ester + H2O  (intracellular)
   Genes: APA03_10920
   KEGG R09725

9. pimelyl-[acyl-carrier protein]-methyl-ester:NADP+ oxidoreductase, EC 1.3.1.10
   H(+) + NADPH + Enoylpimeloyl-[acp] methyl ester <=> Pimelyl-[acyl-carrier protein] methyl ester + NADP(+)  (intracellular)
   Genes: APA03_11520
   KEGG R10122

10. 3-hydroxyglutaryl-[acp]-methyl-ester:NADP+ oxidoreductase, EC 1.1.1.100
   H(+) + NADPH + 3-Ketoglutaryl-[acp] methyl ester <=> NADP(+) + 3-Hydroxyglutaryl-[acp] methyl ester  (intracellular)
   Genes: APA03_11750 or APA03_22030
   KEGG R10116

11. 3-hydroxyglutaryl-[acp]-methyl-ester hydro-lyase, EC 4.2.1.59
   H2O + Enoylglutaryl-[acp] methyl ester <=> 3-Hydroxyglutaryl-[acp] methyl ester  (intracellular)
   Genes: APA03_06590
   KEGG R10117

12. glutaryl-[acp]-methyl-ester:NADP+ oxidoreductase, EC 1.3.1.10
   H(+) + NADPH + Enoylglutaryl-[acp] methyl ester <=> NADP(+) + Glutaryl-[acp] methyl ester  (intracellular)
   Genes: APA03_11520
   KEGG R10118

13. glutaryl-[acp]-methyl-ester:malonyl-[acyl-carrier protein] C-acyltransferase (decarboxylating), EC 2.3.1.179, 2.3.1.41
   CO(2) + holo-[acyl-carrier protein] + 3-Ketopimeloyl-[acp] methyl ester <=> carboxyacetyl-[acyl-carrier protein] + Glutaryl-[acp] methyl ester  (intracellular)
   Genes: APA03_11730
   KEGG R10119

14. malonyl-[acyl-carrier protein]-methyl-ester:malonyl-[acyl-carrier protein] C-acyltransferase, EC 2.3.1.179, 2.3.1.41
   CO(2) + holo-[acyl-carrier protein] + 3-Ketoglutaryl-[acp] methyl ester <=> carboxyacetyl-[acyl-carrier protein] + Malonyl-[acp] methyl ester  (intracellular)
   Genes: APA03_11730
   KEGG R10115

15. 3-hydroxypimeloyl-[acp]-methyl-ester:NADP+ oxidoreductase, EC 1.1.1.100
   H(+) + NADPH + 3-Ketopimeloyl-[acp] methyl ester <=> NADP(+) + 3-Hydroxypimeloyl-[acp] methyl ester  (intracellular)
   Genes: APA03_11750 or APA03_22030
   KEGG R10120

16. 3-hydroxypimeloyl-[acp]-methyl-ester hydro-lyase, EC 4.2.1.59
   H2O + Enoylpimeloyl-[acp] methyl ester <=> 3-Hydroxypimeloyl-[acp] methyl ester  (intracellular)
   Genes: APA03_06590
   KEGG R10121

Subsystem: Biotin metabolism